# Vancomycin resistance - Pantoea vagans FDAARGOS_160
KEGG pathway pagg01502
Organism: Pantoea vagans FDAARGOS_160 (Prokaryotes > Bacteria > Enterobacteria > Pantoea)
Genes are placed on KEGG's reference pathway by orthology. The organism may not use every step.
Class: Human Diseases > Drug resistance: antimicrobial

[Genes]
- AL522_09580: D-alanyl-D-alanine dipeptidase [K08641; EC 3.4.13.22]
- ddl (AL522_07585): D-alanine--D-alanine ligase [K01921; EC 6.3.2.4]
- AL522_20730: D-alanine--D-alanine ligase [K01921; EC 6.3.2.4]
- alr (AL522_15040): alanine racemase [K01775; EC 5.1.1.1]
- AL522_07555: UDP-N-acetylmuramoyl-tripeptide--D-alanyl-D-alanine ligase [K01929; EC 6.3.2.10]
- AL522_07560: phospho-N-acetylmuramoyl-pentapeptide-transferase [K01000; EC 2.7.8.13]
- murG (AL522_07575): undecaprenyldiphospho-muramoylpentapeptide beta-N-acetylglucosaminyltransferase [K02563; EC 2.4.1.227]
